# Biosynthesis of cofactors - Plasmodium vivax
KEGG pathway pvx01240
Organism: Plasmodium vivax (Eukaryotes > Protists > Alveolates > Apicomplexans)
Projected from a reference pathway through KEGG orthologs, so not all of it need apply to this organism.
Class: Pathway map

[Tetrahydrofolate biosynthesis, mediated by PTPS, GTP => THF (module M00841, complete in this genome)]
1. GTP => Formamidopyrimidine nucleoside triphosphate. GTP + H2O <=> Formamidopyrimidine nucleoside triphosphate (R00428, EC 3.5.4.16). Catalysed by GTP cyclohydrolase IA: PVX_123830.
2. Formamidopyrimidine nucleoside triphosphate => 2,5-Diaminopyrimidine nucleoside triphosphate. Formamidopyrimidine nucleoside triphosphate + H2O <=> 2,5-Diaminopyrimidine nucleoside triphosphate + Formate (R05046, EC 3.5.4.16). Catalysed by GTP cyclohydrolase IA: PVX_123830.
3. 2,5-Diaminopyrimidine nucleoside triphosphate <=> 2,5-Diamino-6-(5'-triphosphoryl-3',4'-trihydroxy-2'-oxopentyl)-amino-4-oxopyrimidine (R05048, EC 3.5.4.16). Catalysed by GTP cyclohydrolase IA: PVX_123830.
4. 2,5-Diamino-6-(5'-triphosphoryl-3',4'-trihydroxy-2'-oxopentyl)-amino-4-oxopyrimidine => 7,8-Dihydroneopterin 3'-triphosphate. 7,8-Dihydroneopterin 3'-triphosphate + H2O <=> 2,5-Diamino-6-(5'-triphosphoryl-3',4'-trihydroxy-2'-oxopentyl)-amino-4-oxopyrimidine (R04639, EC 3.5.4.16). Catalysed by GTP cyclohydrolase IA: PVX_123830.
5. 7,8-Dihydroneopterin 3'-triphosphate => 6-(Hydroxymethyl)-7,8-dihydropterin. 7,8-Dihydroneopterin 3'-triphosphate <=> 6-(Hydroxymethyl)-7,8-dihydropterin + Glycolaldehyde triphosphate (R11719, EC 4.1.2.60). Catalysed by dihydroneopterin triphosphate aldolase (PTPS-III) / 6-pyruvoyltetrahydropterin synthase: PVX_114505.
6. 6-(Hydroxymethyl)-7,8-dihydropterin => 6-Hydroxymethyl-7,8-dihydropterin diphosphate. ATP + 6-(Hydroxymethyl)-7,8-dihydropterin <=> AMP + 6-Hydroxymethyl-7,8-dihydropterin diphosphate (R03503, EC 2.7.6.3). Catalysed by 2-amino-4-hydroxy-6-hydroxymethyldihydropteridine diphosphokinase / dihydropteroate synthase: PVX_123230.
7. 6-Hydroxymethyl-7,8-dihydropterin diphosphate => Dihydropteroate. 6-Hydroxymethyl-7,8-dihydropterin diphosphate + 4-Aminobenzoate <=> Diphosphate + Dihydropteroate (R03067, EC 2.5.1.15). Catalysed by 2-amino-4-hydroxy-6-hydroxymethyldihydropteridine diphosphokinase / dihydropteroate synthase: PVX_123230.
- Alternative to steps 6-7: 6-(Hydroxymethyl)-7,8-dihydropterin => Dihydropteroate. 6-(Hydroxymethyl)-7,8-dihydropterin + 4-Aminobenzoate <=> Dihydropteroate + H2O (R03066, EC 2.5.1.15). Catalysed by 2-amino-4-hydroxy-6-hydroxymethyldihydropteridine diphosphokinase / dihydropteroate synthase: PVX_123230.
8. Dihydropteroate => Dihydrofolate. ATP + Dihydropteroate + L-Glutamate <=> ADP + Orthophosphate + Dihydrofolate (R02237, EC 6.3.2.12, 6.3.2.17). Catalysed by dihydrofolate synthase / folylpolyglutamate synthase: PVX_116635.
9. Dihydrofolate <=> Tetrahydrofolate. Tetrahydrofolate + NAD+ <=> Dihydrofolate + NADH + H+ (R00936, EC 1.5.1.3). Catalysed by dihydrofolate reductase / thymidylate synthase: PVX_089950. Alternatively: Tetrahydrofolate + NADP+ <=> Dihydrofolate + NADPH + H+ (R00939, EC 1.5.1.3). Catalysed by dihydrofolate reductase / thymidylate synthase: PVX_089950.

[Pyrimidine ribonucleotide biosynthesis, UMP => UDP/UTP,CDP/CTP (module M00052, complete in this genome)]
1. UMP <=> UDP. ATP + UMP <=> ADP + UDP (R00158, EC 2.7.4.14). Catalysed by UMP-CMP kinase: PVX_081230.
2. UDP <=> UTP. ATP + UDP <=> ADP + UTP (R00156, EC 2.7.4.6). Catalysed by nucleoside-diphosphate kinase: PVX_115285.
3. UTP => CTP. ATP + UTP + Ammonia <=> ADP + Orthophosphate + CTP (R00571, EC 6.3.4.2). Catalysed by CTP synthase: PVX_085940. Alternatively: ATP + UTP + L-Glutamine + H2O <=> ADP + Orthophosphate + CTP + L-Glutamate (R00573, EC 6.3.4.2). Catalysed by CTP synthase: PVX_085940.
4. CTP <=> CDP. ATP + CDP <=> ADP + CTP (R00570, EC 2.7.4.6). Catalysed by nucleoside-diphosphate kinase: PVX_115285.

[Adenine ribonucleotide biosynthesis, IMP => ADP,ATP (module M00049, complete in this genome)]
1. IMP => N6-(1,2-Dicarboxyethyl)-AMP. GTP + IMP + L-Aspartate <=> GDP + Orthophosphate + N6-(1,2-Dicarboxyethyl)-AMP (R01135, EC 6.3.4.4). Catalysed by adenylosuccinate synthase: PVX_114710.
2. N6-(1,2-Dicarboxyethyl)-AMP => AMP. N6-(1,2-Dicarboxyethyl)-AMP <=> Fumarate + AMP (R01083, EC 4.3.2.2). Catalysed by adenylosuccinate lyase: PVX_003765.
3. AMP => ADP. ATP + AMP <=> 2 ADP (R00127, EC 2.7.4.3). Catalysed by adenylate kinase: PVX_089565, PVX_089735, PVX_094660; adenylate kinase: PVX_081255.
4. ADP => ATP. ATP + NDP <=> ADP + Nucleoside triphosphate (R00331, EC 2.7.4.6). Catalysed by nucleoside-diphosphate kinase: PVX_115285.

[Pimeloyl-ACP biosynthesis, BioC-BioH pathway, malonyl-ACP => pimeloyl-ACP (module M00572, partly present)]
1. Malonyl-[acyl-carrier protein] => Malonyl-[acp] methyl ester. Reaction R09543. No gene is listed for this step.
2. Malonyl-[acp] methyl ester => 3-Ketoglutaryl-[acp] methyl ester. Malonyl-[acp] methyl ester + Malonyl-[acyl-carrier protein] <=> 3-Ketoglutaryl-[acp] methyl ester + CO2 + Acyl-carrier protein (R10115, EC 2.3.1.179). Catalysed by 3-oxoacyl-[acyl-carrier-protein] synthase II: PVX_114420.
3. 3-Ketoglutaryl-[acp] methyl ester => 3-Hydroxyglutaryl-[acp] methyl ester. 3-Ketoglutaryl-[acp] methyl ester + NADPH + H+ <=> 3-Hydroxyglutaryl-[acp] methyl ester + NADP+ (R10116, EC 1.1.1.100). Catalysed by 3-oxoacyl-[acyl-carrier protein] reductase: PVX_099555.
4. 3-Hydroxyglutaryl-[acp] methyl ester => Enoylglutaryl-[acp] methyl ester. 3-Hydroxyglutaryl-[acp] methyl ester <=> Enoylglutaryl-[acp] methyl ester + H2O (R10117, EC 4.2.1.59). Catalysed by 3-hydroxyacyl-[acyl-carrier-protein] dehydratase: PVX_116720.
5. Enoylglutaryl-[acp] methyl ester => Glutaryl-[acp] methyl ester. Enoylglutaryl-[acp] methyl ester + NADPH + H+ <=> Glutaryl-[acp] methyl ester + NADP+ (R10118, EC 1.3.1.10). Catalysed by enoyl-[acyl-carrier protein] reductase I: PVX_113890.
6. Glutaryl-[acp] methyl ester => 3-Ketopimeloyl-[acp] methyl ester. Glutaryl-[acp] methyl ester + Malonyl-[acyl-carrier protein] <=> 3-Ketopimeloyl-[acp] methyl ester + CO2 + Acyl-carrier protein (R10119, EC 2.3.1.179). Catalysed by 3-oxoacyl-[acyl-carrier-protein] synthase II: PVX_114420.
7. 3-Ketopimeloyl-[acp] methyl ester => 3-Hydroxypimeloyl-[acp] methyl ester. 3-Ketopimeloyl-[acp] methyl ester + NADPH + H+ <=> 3-Hydroxypimeloyl-[acp] methyl ester + NADP+ (R10120, EC 1.1.1.100). Catalysed by 3-oxoacyl-[acyl-carrier protein] reductase: PVX_099555.
8. 3-Hydroxypimeloyl-[acp] methyl ester => Enoylpimeloyl-[acp] methyl ester. 3-Hydroxypimeloyl-[acp] methyl ester <=> Enoylpimeloyl-[acp] methyl ester + H2O (R10121, EC 4.2.1.59). Catalysed by 3-hydroxyacyl-[acyl-carrier-protein] dehydratase: PVX_116720.
9. Enoylpimeloyl-[acp] methyl ester => Pimeloyl-[acyl-carrier protein] methyl ester. Enoylpimeloyl-[acp] methyl ester + NADPH + H+ <=> Pimeloyl-[acyl-carrier protein] methyl ester + NADP+ (R10122, EC 1.3.1.10). Catalysed by enoyl-[acyl-carrier protein] reductase I: PVX_113890.
10. Pimeloyl-[acyl-carrier protein] methyl ester => Pimeloyl-[acyl-carrier protein]. Reaction R09725. No gene is listed for this step.

[Heme biosynthesis, plants and bacteria, glutamate => heme (module M00121, partly present)]
1. L-Glutamate => L-Glutamyl-tRNA(Glu). tRNA(Glu) + L-Glutamate + ATP <=> L-Glutamyl-tRNA(Glu) + Diphosphate + AMP (R05578, EC 6.1.1.17). Catalysed by glutamyl-tRNA synthetase: PVX_083355, PVX_114835.
2. L-Glutamyl-tRNA(Glu) => (S)-4-Amino-5-oxopentanoate. Reaction R04109. No gene is listed for this step.
3. (S)-4-Amino-5-oxopentanoate => 5-Aminolevulinate. Reaction R02272. No gene is listed for this step.
4. 5-Aminolevulinate => Porphobilinogen. 2 5-Aminolevulinate <=> Porphobilinogen + 2 H2O (R00036, EC 4.2.1.24). Catalysed by porphobilinogen synthase: PVX_118480.
5. Porphobilinogen => Hydroxymethylbilane. 4 Porphobilinogen + H2O <=> Hydroxymethylbilane + 4 Ammonia (R00084, EC 2.5.1.61). Catalysed by hydroxymethylbilane synthase: PVX_084510.
6. Hydroxymethylbilane => Uroporphyrinogen III. Reaction R03165. No gene is listed for this step.
7. Uroporphyrinogen III => Coproporphyrinogen III. Uroporphyrinogen III <=> Coproporphyrinogen III + 4 CO2 (R03197, EC 4.1.1.37). Catalysed by uroporphyrinogen decarboxylase: PVX_113530.
8. Coproporphyrinogen III => Protoporphyrinogen IX. Coproporphyrinogen III + Oxygen <=> Protoporphyrinogen IX + 2 CO2 + 2 H2O (R03220, EC 1.3.3.3). Catalysed by coproporphyrinogen III oxidase: PVX_092725.
9. Protoporphyrinogen IX => Protoporphyrin. Protoporphyrinogen IX + 3 Oxygen <=> Protoporphyrin + 3 Hydrogen peroxide (R03222, EC 1.3.3.4). Catalysed by protoporphyrinogen/coproporphyrinogen III oxidase: PVX_111315.
10. Protoporphyrin => Heme. Protoporphyrin + Fe2+ <=> Heme + 2 H+ (R00310, EC 4.98.1.1). Catalysed by protoporphyrin/coproporphyrin ferrochelatase: PVX_115205.

[De novo pyrimidine biosynthesis, glutamine (+ PRPP) => UMP (module M00051, partly present)]
1. L-Glutamine => Carbamoyl phosphate. 2 ATP + L-Glutamine + HCO3- + H2O <=> 2 ADP + Orthophosphate + L-Glutamate + Carbamoyl phosphate (R00575, EC 6.3.5.5). Catalysed by carbamoyl-phosphate synthase: PVX_122240.
2. Carbamoyl phosphate => N-Carbamoyl-L-aspartate. Carbamoyl phosphate + L-Aspartate <=> Orthophosphate + N-Carbamoyl-L-aspartate (R01397, EC 2.1.3.2). Catalysed by aspartate carbamoyltransferase catalytic subunit: PVX_083135.
3. N-Carbamoyl-L-aspartate => (S)-Dihydroorotate. (S)-Dihydroorotate + H2O <=> N-Carbamoyl-L-aspartate (R01993, EC 3.5.2.3). Catalysed by dihydroorotase: PVX_116830.
4. (S)-Dihydroorotate => Orotate. (S)-Dihydroorotate + Quinone <=> Orotate + Hydroquinone (R01868, EC 1.3.5.2). Catalysed by dihydroorotate dehydrogenase: PVX_113330.
5. Orotate + 5-Phospho-alpha-D-ribose 1-diphosphate => Orotidine 5'-phosphate. Orotidine 5'-phosphate + Diphosphate <=> Orotate + 5-Phospho-alpha-D-ribose 1-diphosphate (R01870, EC 2.4.2.10). Catalysed by orotate phosphoribosyltransferase: PVX_080605.
6. Orotidine 5'-phosphate => UMP. Orotidine 5'-phosphate <=> UMP + CO2 (R00965, EC 4.1.1.23). Catalysed by orotidine-5'-phosphate decarboxylase: PVX_111555.

[Heme biosynthesis, bacteria, glutamyl-tRNA => coproporphyrin III => heme (module M00926, partly present)]
1. L-Glutamyl-tRNA(Glu) => (S)-4-Amino-5-oxopentanoate. Reaction R04109. No gene is listed for this step.
2. (S)-4-Amino-5-oxopentanoate => 5-Aminolevulinate. Reaction R02272. No gene is listed for this step.
3. 5-Aminolevulinate => Porphobilinogen. Reaction R00036 (PVX_118480), as in step 4 of module M00121.
4. Porphobilinogen => Hydroxymethylbilane. Reaction R00084 (PVX_084510), as in step 5 of module M00121.
5. Hydroxymethylbilane => Uroporphyrinogen III. Reaction R03165. No gene is listed for this step.
6. Uroporphyrinogen III => Coproporphyrinogen III. Reaction R03197 (PVX_113530), as in step 7 of module M00121.
7. Coproporphyrinogen III => Coproporphyrin III. Coproporphyrinogen III + 3 Oxygen <=> Coproporphyrin III + 3 Hydrogen peroxide (R04178, EC 1.3.3.15). Catalysed by protoporphyrinogen/coproporphyrinogen III oxidase: PVX_111315.
8. Coproporphyrin III => Fe-coproporphyrin III. Fe-coproporphyrin III + 2 H+ <=> Coproporphyrin III + Fe2+ (R11329, EC 4.99.1.9). Catalysed by protoporphyrin/coproporphyrin ferrochelatase: PVX_115205.
9. Fe-coproporphyrin III => Heme. Reaction R11522. No gene is listed for this step.

[Coenzyme A biosynthesis, pantothenate => CoA (module M00120, partly present)]
1. Pantothenate => D-4'-Phosphopantothenate. ATP + Pantothenate <=> ADP + D-4'-Phosphopantothenate (R03018, EC 2.7.1.33). Catalysed by type II pantothenate kinase: PVX_085450.
2. D-4'-Phosphopantothenate => (R)-4'-Phosphopantothenoyl-L-cysteine. ATP + D-4'-Phosphopantothenate + L-Cysteine <=> AMP + Diphosphate + (R)-4'-Phosphopantothenoyl-L-cysteine (R04230, EC 6.3.2.51). Catalysed by phosphopantothenate---cysteine ligase (ATP): PVX_000630.
3. (R)-4'-Phosphopantothenoyl-L-cysteine => Pantetheine 4'-phosphate. (R)-4'-Phosphopantothenoyl-L-cysteine <=> Pantetheine 4'-phosphate + CO2 (R03269, EC 4.1.1.36). Catalysed by phosphopantothenoylcysteine decarboxylase: PVX_089600.
4. Pantetheine 4'-phosphate => Dephospho-CoA. Reaction R03035. No gene is listed for this step.
5. Dephospho-CoA => CoA. ATP + Dephospho-CoA <=> ADP + CoA (R00130, EC 2.7.1.24). Catalysed by dephospho-CoA kinase: PVX_118305.

[Lipoic acid biosynthesis, plants and bacteria, octanoyl-ACP => dihydrolipoyl-E2/H (module M00881, partly present)]
1. Octanoyl-[acp] => [Lipoyl-carrier protein E2]-N6-octanoyl-L-lysine. Octanoyl-[acp] + Lipoyl-carrier protein E2 <=> [Lipoyl-carrier protein E2]-N6-octanoyl-L-lysine + Acyl-carrier protein (R12427, EC 2.3.1.181). Catalysed by lipoyl-AMP:Nepsilon-lysine lipoyltransferase / lipoyl(octanoyl) transferase: PVX_099590.
2. [Lipoyl-carrier protein E2]-N6-octanoyl-L-lysine => Enzyme N6-(dihydrolipoyl)lysine. [Lipoyl-carrier protein E2]-N6-octanoyl-L-lysine + [Fe-S] cluster scaffold protein carrying a [4Fe-4S]2+ cluster + 2 S-Adenosyl-L-methionine + 2 Reduced [2Fe-2S] ferredoxin + 8 H+ <=> Enzyme N6-(dihydrolipoyl)lysine + [Fe-S] cluster scaffold protein + 2 Hydrogen sulfide + 4 Fe2+ + 2 L-Methionine + 2 5'-Deoxyadenosine + 2 Oxidized [2Fe-2S] ferredoxin (R12423, EC 2.8.1.8). Catalysed by lipoyl synthase: PVX_083125.
3. From the substrate of step 1: Octanoyl-[acp] => [Glycine cleavage system H]-N6-octanoyl-L-lysine. Reaction R12428. No gene is listed for this step.
4. [Glycine cleavage system H]-N6-octanoyl-L-lysine => Dihydrolipoylprotein. [Glycine cleavage system H]-N6-octanoyl-L-lysine + [Fe-S] cluster scaffold protein carrying a [4Fe-4S]2+ cluster + 2 S-Adenosyl-L-methionine + 2 Reduced [2Fe-2S] ferredoxin + 8 H+ <=> Dihydrolipoylprotein + [Fe-S] cluster scaffold protein + 2 Hydrogen sulfide + 4 Fe2+ + 2 L-Methionine + 2 5'-Deoxyadenosine + 2 Oxidized [2Fe-2S] ferredoxin (R12424, EC 2.8.1.8). Catalysed by lipoyl synthase: PVX_083125.

[Glutathione biosynthesis, glutamate => glutathione (module M00118, partly present)]
1. L-Glutamate => gamma-L-Glutamyl-L-cysteine. ATP + L-Glutamate + L-Cysteine <=> ADP + Orthophosphate + gamma-L-Glutamyl-L-cysteine (R00894, EC 6.3.2.2). Catalysed by glutamate---cysteine ligase catalytic subunit: PVX_099360.
2. gamma-L-Glutamyl-L-cysteine => Glutathione. ATP + gamma-L-Glutamyl-L-cysteine + Glycine <=> ADP + Orthophosphate + Glutathione (R00497, EC 6.3.2.3). Catalysed by glutathione synthase: PVX_080630.

[Further reactions]
- FMN => FAD. ATP + FMN <=> Diphosphate + FAD (R00161, EC 2.7.7.2). Catalysed by FAD synthetase: PVX_094970.
- 2-Methoxy-6-all-trans-polyprenyl-1,4-benzoquinol => 5-Methoxy-2-methyl-3-(all-trans-polyprenyl)benzene-1,4-diol. S-Adenosyl-L-methionine + 2-Methoxy-6-all-trans-polyprenyl-1,4-benzoquinol <=> S-Adenosyl-L-homocysteine + 5-Methoxy-2-methyl-3-(all-trans-polyprenyl)benzene-1,4-diol (R09737, EC 2.1.1.201). Catalysed by 2-methoxy-6-polyprenyl-1,4-benzoquinol methylase: PVX_003675.
- Deamino-NAD+ => NAD+. ATP + Deamino-NAD+ + L-Glutamine + H2O <=> AMP + Diphosphate + NAD+ + L-Glutamate (R00257, EC 6.3.5.1). Catalysed by NAD+ synthase (glutamine-hydrolysing): PVX_099765.
- 3-Methoxy-4-hydroxy-5-polyprenylbenzoate => 2-Polyprenyl-6-methoxyphenol. 3-Methoxy-4-hydroxy-5-polyprenylbenzoate <=> 2-Polyprenyl-6-methoxyphenol + CO2 (R08772, EC 4.1.1.130). Catalysed by 4-hydroxy-3-methoxy-5-polyprenylbenzoate decarboxylase: PVX_091260.
- D-Mannose 6-phosphate <=> D-Mannose 1-phosphate (R01818, EC 5.4.2.8). Catalysed by phosphomannomutase: PVX_001740.
- D-Mannose 1-phosphate => GDP-mannose. GTP + D-Mannose 1-phosphate <=> Diphosphate + GDP-mannose (R00885, EC 2.7.7.13). Catalysed by mannose-1-phosphate guanylyltransferase: PVX_085435.
- Glycine => 5-Aminolevulinate. Succinyl-CoA + Glycine <=> 5-Aminolevulinate + CoA + CO2 (R00830, EC 2.3.1.37). Catalysed by 5-aminolevulinate synthase: PVX_101195.
- Thiamine => Thiamin diphosphate. ATP + Thiamine <=> AMP + Thiamin diphosphate (R00619, EC 2.7.6.2). Catalysed by thiamine pyrophosphokinase: PVX_099630.
- Tetrahydrofolate => 5,10-Methylenetetrahydrofolate. 5,10-Methylenetetrahydrofolate + Glycine + H2O <=> Tetrahydrofolate + L-Serine (R00945, EC 2.1.2.1). Catalysed by glycine hydroxymethyltransferase: PVX_100730.
- D-Ribose 5-phosphate + D-Glyceraldehyde 3-phosphate + L-Glutamine => Pyridoxal phosphate. D-Ribose 5-phosphate + D-Glyceraldehyde 3-phosphate + L-Glutamine <=> Pyridoxal phosphate + L-Glutamate + 3 H2O + Orthophosphate (R10089, EC 4.3.3.6). Catalysed by pyridoxal 5'-phosphate synthase pdxS subunit: PVX_114180; pyridoxal 5'-phosphate synthase pdxT subunit: PVX_091440.
- 7,8-Dihydroneopterin 3'-triphosphate => 7,8-Dihydroneopterin. 7,8-Dihydroneopterin 3'-triphosphate + 3 H2O <=> 7,8-Dihydroneopterin + 3 Orthophosphate (R04620, EC 3.1.3.1). Catalysed by alkaline phosphatase D: PVX_099055.
- Chorismate => 4-Amino-4-deoxychorismate. Chorismate + L-Glutamine <=> 4-Amino-4-deoxychorismate + L-Glutamate (R01716, EC 2.6.1.85). Catalysed by para-aminobenzoate synthetase: PVX_099530.
- Heme => Heme O. Heme + H2O + trans,trans-Farnesyl diphosphate <=> Heme O + Diphosphate (R07411, EC 2.5.1.141). Catalysed by heme o synthase: PVX_080280.
- Heme O => Heme A. Heme O + H2O + 2 Acceptor <=> Heme A + 2 Reduced acceptor (R07412, EC 1.17.99.9). Catalysed by heme a synthase: PVX_084785.
- GTP => 7,8-Dihydroneopterin 3'-triphosphate. GTP + H2O <=> 7,8-Dihydroneopterin 3'-triphosphate + Formate (R00424, EC 3.5.4.16). Catalysed by GTP cyclohydrolase IA: PVX_123830.
- 7,8-Dihydroneopterin 3'-triphosphate => 6-Pyruvoyltetrahydropterin. 7,8-Dihydroneopterin 3'-triphosphate <=> 6-Pyruvoyltetrahydropterin + Triphosphate (R04286, EC 4.2.3.12). Catalysed by dihydroneopterin triphosphate aldolase (PTPS-III) / 6-pyruvoyltetrahydropterin synthase: PVX_114505.
- NAD+ => NADP+. ATP + NAD+ <=> ADP + NADP+ (R00104, EC 2.7.1.23). Catalysed by NAD+ kinase: PVX_099100.
- Dihydrofolate <=> Folate. Dihydrofolate + NAD+ <=> Folate + NADH + H+ (R02235, EC 1.5.1.3). Catalysed by dihydrofolate reductase / thymidylate synthase: PVX_089950.
- Folate => Tetrahydrofolate. Tetrahydrofolate + 2 NAD+ <=> Folate + 2 NADH + 2 H+ (R00937, EC 1.5.1.3). Catalysed by dihydrofolate reductase / thymidylate synthase: PVX_089950.
- Tetrahydrofolate <=> THF-L-glutamate. ATP + Tetrahydrofolate + L-Glutamate <=> ADP + Orthophosphate + THF-L-glutamate (R00942, EC 6.3.2.17). Catalysed by dihydrofolate synthase / folylpolyglutamate synthase: PVX_116635.
- Folate => Tetrahydrofolate. Tetrahydrofolate + 2 NADP+ <=> Folate + 2 NADPH + 2 H+ (R00940, EC 1.5.1.3). Catalysed by dihydrofolate reductase / thymidylate synthase: PVX_089950.
- Dihydrofolate <=> Folate. Dihydrofolate + NADP+ <=> Folate + NADPH + H+ (R02236, EC 1.5.1.3). Catalysed by dihydrofolate reductase / thymidylate synthase: PVX_089950.
- 5-(2-Hydroxyethyl)-4-methylthiazole => 4-Methyl-5-(2-phosphooxyethyl)thiazole. ATP + 5-(2-Hydroxyethyl)-4-methylthiazole <=> ADP + 4-Methyl-5-(2-phosphooxyethyl)thiazole (R04448, EC 2.7.1.50). Catalysed by hydroxyethylthiazole kinase: PVX_100930.
- Enzyme N6-(dihydrolipoyl)lysine <=> Enzyme N6-(lipoyl)lysine. Enzyme N6-(dihydrolipoyl)lysine + NAD+ <=> Enzyme N6-(lipoyl)lysine + NADH + H+ (R07618, EC 1.8.1.4). Catalysed by dihydrolipoyl dehydrogenase: PVX_089610, PVX_100555.
- Pyridoxal <=> Pyridoxal phosphate. ATP + Pyridoxal <=> ADP + Pyridoxal phosphate (R00174, EC 2.7.1.35). Catalysed by pyridoxine kinase: PVX_113935.
- L-Methionine => S-Adenosyl-L-methionine. Orthophosphate + Diphosphate + S-Adenosyl-L-methionine <=> ATP + L-Methionine + H2O (R00177, EC 2.5.1.6). Catalysed by S-adenosylmethionine synthetase: PVX_099525.
- Nicotinate => Nicotinate D-ribonucleotide. Nicotinate D-ribonucleotide + Diphosphate + ADP + Orthophosphate <=> Nicotinate + 5-Phospho-alpha-D-ribose 1-diphosphate + ATP + H2O + H+ (R01724, EC 6.3.4.21). Catalysed by nicotinate phosphoribosyltransferase: PVX_114555.
- Pyridoxine <=> Pyridoxine phosphate. ATP + Pyridoxine <=> ADP + Pyridoxine phosphate (R01909, EC 2.7.1.35). Catalysed by pyridoxine kinase: PVX_113935.
- L-Cysteine => [Enzyme]-S-sulfanylcysteine. [Enzyme]-cysteine + L-Cysteine <=> [Enzyme]-S-sulfanylcysteine + L-Alanine (R07460, EC 2.8.1.7). Catalysed by cysteine desulfurase: PVX_081665.
- Octanoic acid => [Lipoyl-carrier protein E2]-N6-octanoyl-L-lysine. ATP + Octanoic acid + Lipoyl-carrier protein E2 <=> [Lipoyl-carrier protein E2]-N6-octanoyl-L-lysine + AMP + Diphosphate (R12429, EC 6.3.1.20). Catalysed by lipoate---protein ligase: PVX_122550.
- THF-polyglutamate <=> THF-polyglutamate. ATP + THF-polyglutamate(n) + L-Glutamate <=> ADP + Orthophosphate + THF-polyglutamate(n+1) (R04241, EC 6.3.2.17). Catalysed by dihydrofolate synthase / folylpolyglutamate synthase: PVX_116635.

[Modules complete in this genome]
- Adenine ribonucleotide biosynthesis, IMP => ADP,ATP (M00049)
- Pyrimidine ribonucleotide biosynthesis, UMP => UDP/UTP,CDP/CTP (M00052)
- Tetrahydrofolate biosynthesis, mediated by PTPS, GTP => THF (M00841)
- Pyridoxal phosphate biosynthesis, R5P + glyceraldehyde-3P + glutamine => pyridoxal-P (M00916)
